One subsystem of KBase model GCF_000348805.1, a genome-scale metabolic model of Blattabacterium cuenoti BPAA: 7 reactions and 4 genes.
The model file names no subsystems; reactions are grouped by the subsystem or pathway that their identifiers have in BiGG, VMH, KEGG or MetaCyc, so a group may be only a fragment of its pathway.

reaction | equation | compartment | EC | gene rule | PMID
LL-2,6-Diaminoheptanedioate 2-epimerase | LL-2,6-Diaminopimelate <=> meso-2,6-Diaminopimelate | cytosol | 5.1.1.7 | BPAA_RS01215 | -
UDP-N-acetylmuramoyl-L-alanyl-D-glutamate:(L)-meso-2,6-diaminoheptanedioate gamma-ligase (ADP-forming) | ATP + meso-2,6-Diaminopimelate + UDP-N-acetylmuramoyl-L-alanyl-D-glutamate => ADP + Phosphate + H+ + UDP-N-acetylmuramoyl-L-alanyl-D-gamma-glutamyl-meso-2-6-diaminopimelate | cytosol | 6.3.2.13 | BPAA_RS01250 | -
UDP-N-acetylmuramoyl-L-alanyl-D-glutamyl-meso-2,6-diaminoheptanedioate:D-alanyl-D-alanine ligase(ADP-forming) | ATP + Ala-Ala + UDP-N-acetylmuramoyl-L-alanyl-D-gamma-glutamyl-meso-2-6-diaminopimelate => ADP + Phosphate + H+ + UDP-N-acetylmuramoyl-L-alanyl-D-glutamyl-6-carboxy-L-lysyl-D-alanyl- D-alanine | cytosol | 6.3.2.10, 6.3.2.15 | - | -
meso-2,6-diaminoheptanedioate carboxy-lyase (L-lysine-forming) | H+ + meso-2,6-Diaminopimelate => CO2 + L-Lysine | cytosol | 4.1.1.20 | BPAA_RS01545 | -
rxn03012 | L-2-Amino-6-oxopimelate => H2O + H+ + tetrahydrodipicolinate | cytosol | 3.5.99.- | - | -
Succinyl-CoA:2,3,4,5-tetrahydropyridine-2,6-dicarboxylate N-succinyltransferase | CoA + N-Succinyl-L-2-amino-6-oxopimelate => H2O + Succinyl-CoA + tetrahydrodipicolinate | cytosol | 2.3.1.117 | BPAA_RS00865 | -
2,3,4,5-Tetrahydrodipicolinate:NADP+ oxidoreductase | NADPH + H+ + Dihydrodipicolinate => NADP + tetrahydrodipicolinate | cytosol | 1.3.1.26 | - | -

Subsystem: Lysine biosynthesis